Glycine, serine and threonine metabolism in Granulicatella adiacens ATCC 49175
Subsystem of . (ModelSEED/MicrobiomeNotebooks), a genome-scale metabolic model of Granulicatella adiacens ATCC 49175. It holds 12 reactions and 11 genes.
The model file names no subsystems; reactions are grouped by the subsystem or pathway that their identifiers have in BiGG, VMH, KEGG or MetaCyc, so a group may be only a fragment of its pathway.

- ATP + L-Aspartate <-> ADP + 4-Phospho-L-aspartate in the cytosol. ATP:L-aspartate 4-phosphotransferase (EC 2.7.2.4), encoded by DELAEA_03980.
- NADPH + H+ + 4-Phospho-L-aspartate -> NADP + Phosphate + L-Aspartate4-semialdehyde in the cytosol. L-Aspartate-4-semialdehyde:NADP+ oxidoreductase (phosphorylating) (EC 1.2.1.11), encoded by DELAEA_02215.
- NAD + L-Homoserine <-> NADH + H+ + L-Aspartate4-semialdehyde in the cytosol. L-Homoserine:NAD+ oxidoreductase (EC 1.1.1.3), encoded by DELAEA_06395.
- NADP + L-Homoserine <-> NADPH + H+ + L-Aspartate4-semialdehyde in the cytosol. L-Homoserine:NADP+ oxidoreductase (EC 1.1.1.3), encoded by DELAEA_06395.
- ATP + L-Homoserine -> ADP + H+ + O-Phospho-L-homoserine in the cytosol. ATP:L-homoserine O-phosphotransferase (EC 2.7.1.39), encoded by DELAEA_06390.
- H2O + O-Phospho-L-homoserine -> Phosphate + L-Threonine in the cytosol. O-phospho-L-homoserine phosphate-lyase (adding water;L-threonine-forming) (EC 4.2.3.1, 4.2.99.2), encoded by DELAEA_02695.
- NAD + Choline <-> NADH + H+ + Betaine aldehyde in the cytosol. choline dehydrogenase (EC 1.1.1.1), encoded by DELAEA_05295.
- H2O + Cystathionine -> NH3 + L-Cysteine + 2-Oxobutyrate in the cytosol. L-cystathionine cysteine-lyase (deaminating; 2-oxobutanoate-forming) (EC 4.4.1.1), no gene assigned.
- L-Serine -> NH3 + Pyruvate in the cytosol. L-serine ammonia-lyase (EC 4.2.1.13, 4.3.1.17, 4.3.1.19), encoded by DELAEA_09145 and DELAEA_09150.
- H2O + Glycine + 5-10-Methylenetetrahydrofolate <-> L-Serine + Tetrahydrofolate in the cytosol. 5,10-Methylenetetrahydrofolate:glycine hydroxymethyltransferase (EC 2.1.2.1), encoded by DELAEA_02980.
- L-Serine + Indoleglycerol phosphate -> H2O + L-Tryptophan + Glyceraldehyde3-phosphate in the cytosol. L-serine hydro-lyase [adding 1-C-(indol-3-yl)glycerol 3-phosphate; L-tryptophan and glyceraldehyde-3-phosphate-forming] (EC 4.2.1.20), encoded by DELAEA_08655.
- Tetrahydrofolate + S-Aminomethyldihydrolipoylprotein -> NH3 + 5-10-Methylenetetrahydrofolate + Dihydrolipolprotein in the cytosol. S-aminomethyldihydrolipoylprotein:(6S)-tetrahydrofolate aminomethyltransferase (ammonia-forming) (EC 2.1.2.10), encoded by DELAEA_06820.